One subsystem of iCTH665 (maranasgroup/iCTH669), a genome-scale metabolic model of an organism or community that the file does not name: 8 reactions and 4 genes.
The model file names no subsystems; reactions are grouped by the subsystem or pathway that their identifiers have in BiGG, VMH, KEGG or MetaCyc, so a group may be only a fragment of its pathway.

1. Dihydropteroate synthase, EC 2.5.1.15
   ABEE_c + 6 hydroxymethyl dihydropterin c → Dihydropteroate_c + H2O_c  (cytosol)
   Genes: GenBank_dihydropteroate_synthase_Clo1313_0168
   Rhea 30887, 30888, 30889, 30890; KEGG R03066; MetaNetX MNXR1587

2. GTP 7,8-8,9-dihydrolase Folate biosynthesis EC:3.5.4.16
   GTP_c + H2O_c → Formamidopyrimidine nucleoside triphosphate  (cytosol)
   Genes: GenBank_GTP_cyclohydrolase_I_Clo1313_2876
   KEGG R00428; MetaNetX MNXR59148

3. Formamidopyrimidine nucleoside triphosphate 7,8-8,9-dihydrolase Folate biosynthesis EC:3.5.4.16
   Formamidopyrimidine nucleoside triphosphate + H2O_c → 2,5-Diaminopyrimidine nucleoside triphosphate + Formate_c + H plus c  (cytosol)
   Genes: GenBank_GTP_cyclohydrolase_I_Clo1313_2876
   KEGG R05046; MetaNetX MNXR59764

4. 2,5-Diaminopyrimidine nucleoside triphosphate mutase, EC 3.5.4.16
   2,5-Diaminopyrimidine nucleoside triphosphate ⇌ 2,5-Diamino-6-(5'-triphosphoryl-3',4'-trihydroxy-2'-oxopentyl)- amino-4-oxopyrimidine  (cytosol)
   Genes: GenBank_GTP_cyclohydrolase_I_Clo1313_2876
   KEGG R05048; MetaNetX MNXR59765

5. 5,6,7,8-Tetrahydrofolate:NAD+ oxidoreductase, EC 1.5.1.3
   Folate_c + 2 H plus c + 2 NADH_c → 2 NAD_c + Tetrahydrofolate_c  (cytosol)
   Genes: GenBank_dihydrofolate_reductase_region_Clo1313_1031
   KEGG R00937; MetaNetX MNXR14706

6. Dihydrofolate:NAD+ oxidoreductase, EC 1.5.1.3
   Dihydrofolate_c + NAD_c → Folate_c + H plus c + NADH_c  (cytosol)
   Genes: GenBank_dihydrofolate_reductase_region_Clo1313_1031
   KEGG R02235; MetaNetX MNXR14999

7. 5,6,7,8-Tetrahydrofolate:NADP+ oxidoreductase, EC 1.5.1.3
   Folate_c + 2 H plus c + 2 NADPH_c → 2 NADP_c + Tetrahydrofolate_c  (cytosol)
   Genes: GenBank_dipicolinate_synthase_subunit_A_Clo1313_1801 or GenBank_dihydrofolate_reductase_region_Clo1313_1031
   KEGG R00940; MetaNetX MNXR14707

8. 2-Amino-4-hydroxy-6-(erythro-1,2,3-trihydroxypropyl) dihydropteridine triphosphate 7,8-8,9-dihydrolase Folate biosynthesis EC:3.5.4.16
   7 8 Dihydroneopterin 3 triphosphate c + H2O_c → 2,5-Diamino-6-(5'-triphosphoryl-3',4'-trihydroxy-2'-oxopentyl)- amino-4-oxopyrimidine  (cytosol)
   Genes: GenBank_GTP_cyclohydrolase_I_Clo1313_2876
   KEGG R04639; MetaNetX MNXR59688

Genes: GenBank_GTP_cyclohydrolase_I_Clo1313_2876, GenBank_dihydrofolate_reductase_region_Clo1313_1031, GenBank_dipicolinate_synthase_subunit_A_Clo1313_1801, GenBank_dihydropteroate_synthase_Clo1313_0168

Subsystem: Folate biosynthesis